. (ModelSEED/MicrobiomeNotebooks): Reactions with no subsystem (part 1 of 2)
Organism: [Clostridium] methylpentosum DSM 5476
239 reactions and 181 genes.

- CoA + Myristoyl-ACP ⇌ Myristoyl-CoA + ACP in the cytosol. [Acyl-carrier-protein] acetyltransferase, encoded by PCLDCI_13580.
- H+ + Myristoyl-CoA + 1-tetradecanoyl-sn-glycerol 3-phosphate → CoA + 1,2-ditetradecanoyl-sn-glycerol 3-phosphate in the cytosol. myristoyl-1-acylglycerol-3-phosphate O-acyltransferase (EC 2.3.1.51), encoded by PCLDCI_08825.
- CTP + 1,2-ditetradecanoyl-sn-glycerol 3-phosphate → PPi + H+ + CDP-1,2-ditetradecanoylglycerol in the cytosol. CDP-diacylglycerol synthetase (n-C14:0) (EC 2.7.7.41), encoded by PCLDCI_00630.
- Glycerol-3-phosphate + CDP-1,2-ditetradecanoylglycerol ⇌ CMP + Phosphatidylglycerophosphate ditetradecanoyl in the cytosol. Phosphatidylglycerol synthase (n-C14:0) (EC 2.7.8.5), encoded by PCLDCI_02640 or PCLDCI_10580.
- CoA + H+ + Octodecanoyl-ACP ⇌ strcoa + ACP in the cytosol. stearyl-ACP:[acyl-carrier-protein] transferase (EC 2.3.1.3), encoded by PCLDCI_13410.
- H+ + strcoa + 1-octadecanoyl-sn-glycerol 3-phosphate → CoA + 1,2-dioctadecanoyl-sn-glycerol 3-phosphate in the cytosol. stearoyl-1-acylglycerol-3-phosphate O-acyltransferase (EC 2.3.1.51), encoded by PCLDCI_08825.
- CTP + 1,2-dioctadecanoyl-sn-glycerol 3-phosphate → PPi + H+ + CDP-1,2-dioctadecanoylglycerol in the cytosol. CDP-diacylglycerol synthetase (n-C18:0) (EC 2.7.7.41), encoded by PCLDCI_00630.
- Glycerol-3-phosphate + CDP-1,2-dioctadecanoylglycerol ⇌ CMP + Phosphatidylglycerophosphate dioctadecanoyl in the cytosol. Phosphatidylglycerol synthase (n-C18:0) (EC 2.7.8.5), encoded by PCLDCI_02640 or PCLDCI_10580.
- ATP + ACP + hexadecenoate → PPi + AMP + 2 H+ + Hexadecenoyl-ACP in the cytosol. acyl-[acyl-carrier-protein] synthetase  (n-C16:1) (EC 6.2.1.20), encoded by PCLDCI_13635.
- H+ + Hexadecenoyl-ACP + 1-hexadec-9-enoyl-sn-glycerol 3-phosphate → ACP + 1,2-dihexadec-9-enoyl-sn-glycerol 3-phosphate in the cytosol. 1-hexadec-7-enoyl-sn-glycerol 3-phosphate O-acyltransferase (n-C16:1) (EC 2.3.1.51), encoded by PCLDCI_08825.
- ATP + ddca + ACP → PPi + AMP + H+ + Dodecanoyl-ACP in the cytosol. laurate-[acyl-carrier-protein] ligase (EC 6.2.1.20), encoded by PCLDCI_13635.
- H+ + Dodecanoyl-ACP + 1-dodecanoyl-sn-glycerol 3-phosphate → ACP + 1,2-didodecanoyl-sn-glycerol 3-phosphate in the cytosol. 1-tetradecanoyl-sn-glycerol 3-phosphate O-acyltransferase (n-C12:0) (EC 2.3.1.51), encoded by PCLDCI_08825.
- ATP + ACP + tetradecenoate → PPi + AMP + 2 H+ + Tetradecenoyl-ACP in the cytosol. acyl-[acyl-carrier-protein] synthetase  (n-C14:1) (EC 6.2.1.20), encoded by PCLDCI_13635.
- H+ + Tetradecenoyl-ACP + 1-tetradec-7-enoyl-sn-glycerol 3-phosphate → ACP + 1,2-ditetradec-7-enoyl-sn-glycerol 3-phosphate in the cytosol. 1-tetradec-7-enoyl-sn-glycerol 3-phosphate O-acyltransferase (n-C14:1) (EC 2.3.1.51), encoded by PCLDCI_08825.
- 0.0332 DNA + 0.6256 Protein + 0.2202 mRNA + 0.00548423 CoM + 0.00548423 5-O-({[(2S)-1-{[(1S)-1-carboxylato-4-{[(1S)-1-carboxylato-4-{[(1S)-1,3-dicarboxylatopropyl]amino}-4-oxobutyl]amino}-4-oxobutyl]amino}-1-oxopropan-2-yl]oxy}phosphinato)-1-deoxy-1-(8-hydroxy-2,4-dioxo-2H-pyrimido[4,5-b]quinolin-3-id-10(4H)-yl)-D-ribitol + 0.00548423 Calomide + 0.00548423 HTP + 0.00548423 Tetrahydrofolate + 0.00548423 Acetyl-CoA + 0.00548423 CoA + 0.00548423 NAD + 0.00548423 NADH + 0.00548423 NADP + 0.00548423 NADPH + 0.00548423 Succinyl-CoA + 0.00548423 methanofuran b + 0.00548423 Putrescine + 0.00548423 Spermidine + 0.00548423 ACP + 0.0106068 2,3-bis-O-geranylgeranyl-sn-glycero-1-phosphoethanolamine + 0.0106068 (2S)-2,3-bis{[(3R,7R,11R)-3,7,11,15-tetramethylhexadecyl]oxy}propyl (1S,2R,3S,4S,5R,6R)-2,3,4,6-tetrahydroxy-5-(phosphonatooxy)cyclohexyl phosphate + 0.0106068 2,3-O-diphytanyl-sn-glycero-1-phospho-myo-inositol + 0.0106068 2,3-O-phytanyl-sn-glycero-1-phosphoethanolamine + 0.0106068 (2S,8S,12E,16E,20E)-2-azaniumyl-13,17,21,25-tetramethyl-5-oxido-8-{[(2E,6E,10E)-3,7,11,15-tetramethylhexadeca-2,6,10,14-tetraen-1-yl]oxy}-4,6,10-trioxa-5-phosphahexacosa-12,16,20,24-tetraen-1-oate 5-oxide + 0.0106068 (2S,8S,13R,17R,21R)-2-azaniumyl-13,17,21,25-tetramethyl-5-oxido-8-{[(3R,7R,11R)-3,7,11,15-tetramethylhexadecyl]oxy}-4,6,10-trioxa-5-phosphahexacosan-1-oate 5-oxide + 0.00432681 UDP-glucose + 0.00432681 UDP-galactose + 0.00432681 UDP-N-acetyl-D-galactosamine + 0.00432681 UDPglucuronate + 40 ATP + 40 H2O → 0.00548423 Dimethylbenzimidazole + 0.00548423 Cobinamide + 39.9945 ADP + 0.00548423 apo-ACP + 39.9945 Phosphate + 40 H+ + Biomass in the cytosol. GramNegativeBiomass, no gene assigned.
- CTP + 1,2-ditetradec-7-enoyl-sn-glycerol 3-phosphate → PPi + H+ + CDP-1,2-ditetradec-7-enoylglycerol in the cytosol. CDP-diacylglycerol synthetase (n-C14:1) (EC 2.7.7.41), encoded by PCLDCI_00630.
- Glycerol-3-phosphate + CDP-1,2-ditetradec-7-enoylglycerol ⇌ CMP + Phosphatidylglycerophosphate ditetradec-7-enoyl in the cytosol. Phosphatidylglycerol synthase (n-C14:1) (EC 2.7.8.5), encoded by PCLDCI_02640 or PCLDCI_10580.
- 2 H+ + Glycerol-3-phosphate + Tetradecenoyl-ACP → ACP + 1-tetradec-7-enoyl-sn-glycerol 3-phosphate in the cytosol. glycerol-3-phosphate acyltransferase (C14:1) (EC 2.3.1.15), encoded by PCLDCI_13635.
- H2O + 1-tetradec-7-enoyl-sn-glycerol 3-phosphate → 2 H+ + Glycerol-3-phosphate + tetradecenoate in the cytosol. Lysophospholipase L1 (2-acylglycerophosphotidate, n-C14:1) (periplasm) (EC 3.1.1.5), encoded by PCLDCI_00115 or PCLDCI_13785.
- Glycerol-3-phosphate + CDP-1,2-diisopentadecanoylglycerol ⇌ CMP + Diisopentadecanoylphosphatidylglycerophosphate in the cytosol. isopentadecanoyl-CDPdiacylglycerol:sn-glycerol-3-phosphate 3-phosphatidyltransferase (EC 2.7.8.5), encoded by PCLDCI_02640 or PCLDCI_10580.
- H2O + 2-dodecanoyl-sn-glycerol 3-phosphate ⇌ 2 H+ + Glycerol-3-phosphate + ddca in the cytosol. Lysophospholipase L2 (2-acylglycerophosphotidate, n-C12:0) (EC 3.1.1.5), encoded by PCLDCI_00115 or PCLDCI_13785.
- H2O + 1-dodecanoyl-sn-glycerol 3-phosphate ⇌ H+ + Glycerol-3-phosphate + ddca in the cytosol. Lysophospholipase L1 (2-acylglycerophosphotidate, n-C12:0) (periplasm) (EC 3.1.1.5), encoded by PCLDCI_00115 or PCLDCI_13785.
- H2O + 2-octadec-11-enoyl-sn-glycerol 3-phosphate ⇌ 2 H+ + Glycerol-3-phosphate + octadecenoate in the cytosol. Lysophospholipase L2 (2-acylglycerophosphotidate, n-C18:1) (EC 3.1.1.5), encoded by PCLDCI_00115 or PCLDCI_13785.
- H2O + 1-octadec-11-enoyl-sn-glycerol 3-phosphate ⇌ 2 H+ + Glycerol-3-phosphate + octadecenoate in the cytosol. Lysophospholipase L1 (2-acylglycerophosphotidate, n-C18:1) (periplasm) (EC 3.1.1.5), encoded by PCLDCI_00115 or PCLDCI_13785.
- Glycerol-3-phosphate + CDP-1,2-dianteisopentadecanoylglycerol ⇌ CMP + Dianteisopentadecanoylphosphatidylglycerophosphate in the cytosol. anteisopentadecanoyl-CDPdiacylglycerol:sn-glycerol-3-phosphate 3-phosphatidyltransferase (EC 2.7.8.5), encoded by PCLDCI_02640 or PCLDCI_10580.
- H2O + 1-hexadecanoyl-sn-glycerol 3-phosphate ⇌ 2 H+ + Glycerol-3-phosphate + Palmitate in the cytosol. Lysophospholipase L1 (2-acylglycerophosphotidate, n-C16:0) (periplasm) (EC 3.1.1.5), encoded by PCLDCI_00115 or PCLDCI_13785.
- Glycerol-3-phosphate + CDP-1,2-dihexadecanoylglycerol ⇌ CMP + Phosphatidylglycerophosphate dihexadecanoyl in the cytosol. Phosphatidylglycerol synthase (n-C16:0) (EC 2.7.8.5), encoded by PCLDCI_02640 or PCLDCI_10580.
- Glycerol-3-phosphate + CDP-1,2-dioctadec-11-enoylglycerol ⇌ CMP + Phosphatidylglycerophosphate dioctadec-11-enoyl in the cytosol. Phosphatidylglycerol synthase (n-C18:1) (EC 2.7.8.5), encoded by PCLDCI_02640 or PCLDCI_10580.
- H2O + 2-octadecanoyl-sn-glycerol 3-phosphate ⇌ 2 H+ + Glycerol-3-phosphate + ocdca in the cytosol. Lysophospholipase L2 (2-acylglycerophosphotidate, n-C18:0) (EC 3.1.1.5), encoded by PCLDCI_00115 or PCLDCI_13785.
- H2O + 1-octadecanoyl-sn-glycerol 3-phosphate ⇌ H+ + Glycerol-3-phosphate + ocdca in the cytosol. Lysophospholipase L1 (2-acylglycerophosphotidate, n-C18:0) (periplasm) (EC 3.1.1.5), encoded by PCLDCI_00115 or PCLDCI_13785.
- Glycerol-3-phosphate + CDP-1,2-diisohexadecanoylglycerol ⇌ CMP + Diisohexadecanoylphosphatidylglycerophosphate in the cytosol. isohexadecanoyl-CDPdiacylglycerol:sn-glycerol-3-phosphate 3-phosphatidyltransferase (EC 2.7.8.5), encoded by PCLDCI_02640 or PCLDCI_10580.
- H2O + 2-hexadec-9-enoyl-sn-glycerol 3-phosphate ⇌ 2 H+ + Glycerol-3-phosphate + hexadecenoate in the cytosol. Lysophospholipase L2 (2-acylglycerophosphotidate, n-C16:1) (EC 3.1.1.5), encoded by PCLDCI_00115 or PCLDCI_13785.
- Glycerol-3-phosphate + Dodecanoyl-ACP → ACP + 1-dodecanoyl-sn-glycerol 3-phosphate in the cytosol. glycerol-3-phosphate acyltransferase (C12:0) (EC 2.3.1.15), encoded by PCLDCI_13635.
- H2O + 2-hexadecanoyl-sn-glycerol 3-phosphate ⇌ 2 H+ + Glycerol-3-phosphate + Palmitate in the cytosol. Lysophospholipase L2 (2-acylglycerophosphotidate, n-C16:0) (EC 3.1.1.5), encoded by PCLDCI_00115 or PCLDCI_13785.
- H2O + 2-tetradecanoyl-sn-glycerol 3-phosphate ⇌ 2 H+ + Glycerol-3-phosphate + Myristic acid in the cytosol. Lysophospholipase L2 (2-acylglycerophosphotidate, n-C14:0) (EC 3.1.1.5), encoded by PCLDCI_00115 or PCLDCI_13785.
- Glycerol-3-phosphate + CDP-1,2-dianteisoheptadecanoylglycerol ⇌ CMP + Dianteisoheptadecanoylphosphatidylglycerophosphate in the cytosol. anteisoheptadecanoyl-CDPdiacylglycerol:sn-glycerol-3-phosphate 3-phosphatidyltransferase (EC 2.7.8.5), encoded by PCLDCI_02640 or PCLDCI_10580.
- Glycerol-3-phosphate + CDP-1,2-diisoheptadecanoylglycerol ⇌ CMP + Diisoheptadecanoylphosphatidylglycerophosphate in the cytosol. isoheptadecanoyl-CDPdiacylglycerol:sn-glycerol-3-phosphate 3-phosphatidyltransferase (EC 2.7.8.5), encoded by PCLDCI_02640 or PCLDCI_10580.
- 2 H+ + Glycerol-3-phosphate + Palmitoyl-ACP → ACP + 1-hexadecanoyl-sn-glycerol 3-phosphate in the cytosol. glycerol-3-phosphate acyltransferase (C16:0) (EC 2.3.1.15), encoded by PCLDCI_13635.
- H+ + Palmitoyl-ACP + 1-hexadecanoyl-sn-glycerol 3-phosphate → ACP + 1,2-dihexadecanoyl-sn-glycerol 3-phosphate in the cytosol. 1-hexadecanoyl-sn-glycerol 3-phosphate O-acyltransferase (n-C16:0) (EC 2.3.1.51), encoded by PCLDCI_08825.
- CTP + 1,2-dihexadecanoyl-sn-glycerol 3-phosphate → PPi + H+ + CDP-1,2-dihexadecanoylglycerol in the cytosol. CDP-diacylglycerol synthetase (n-C16:0) (EC 2.7.7.41), encoded by PCLDCI_00630.
- Palmitoyl-CoA + 1-hexadecanoyl-sn-glycerol 3-phosphate → CoA + 1,2-dihexadecanoyl-sn-glycerol 3-phosphate in the cytosol. palmitoyl-1-acylglycerol-3-phosphate O-acyltransferase (EC 2.3.1.51), encoded by PCLDCI_08825.
- H2O + 1-hexadec-9-enoyl-sn-glycerol 3-phosphate ⇌ 2 H+ + Glycerol-3-phosphate + hexadecenoate in the cytosol. Lysophospholipase L1 (2-acylglycerophosphotidate, n-C16:1) (periplasm) (EC 3.1.1.5), encoded by PCLDCI_00115 or PCLDCI_13785.
- Glycerol-3-phosphate + CDP-1,2-diisotetradecanoylglycerol ⇌ CMP + Diisotetradecanoylphosphatidylglycerophosphate in the cytosol. isotetradecanoyl-CDPdiacylglycerol:sn-glycerol-3-phosphate 3-phosphatidyltransferase (EC 2.7.8.5), encoded by PCLDCI_02640 or PCLDCI_10580.
- H2O + 1-tetradecanoyl-sn-glycerol 3-phosphate ⇌ H+ + Glycerol-3-phosphate + Myristic acid in the cytosol. Lysophospholipase L1 (2-acylglycerophosphotidate, n-C14:0) (periplasm) (EC 3.1.1.5), encoded by PCLDCI_00115 or PCLDCI_13785.
- Glycerol-3-phosphate + CDP-1,2-didodecanoylglycerol ⇌ CMP + Phosphatidylglycerophosphate didodecanoyl in the cytosol. Phosphatidylglycerol synthase (n-C12:0) (EC 2.7.8.5), encoded by PCLDCI_02640 or PCLDCI_10580.
- Glycerol-3-phosphate + CDP-1,2-dihexadec-9-enoylglycerol ⇌ CMP + Phosphatidylglycerophosphate dihexadec-9-enoyl in the cytosol. Phosphatidylglycerol synthase (n-C16:1) (EC 2.7.8.5), encoded by PCLDCI_02640 or PCLDCI_10580.
- H2O + 2-Acyl-sn-glycero-3-phosphoethanolamine tetradecanoyl ⇌ H+ + Glycerophosphoethanolamine + Myristic acid in the cytosol. Lysophospholipase L2 (2-acylglycerophosphoethanolamine, n-C14:0) (EC 3.1.1.5), encoded by PCLDCI_00115 or PCLDCI_13785.
- H2O + 1-Acyl-sn-glycero-3-phosphoethanolamine hexadec-9-enoyl ⇌ H+ + Glycerophosphoethanolamine + hexadecenoate in the cytosol. Lysophospholipase L1 (2-acylglycerophosphoethanolamine, n-C16:1) (periplasm) (EC 3.1.1.5), encoded by PCLDCI_00115 or PCLDCI_13785.
- H2O + 2-Acyl-sn-glycero-3-phosphoethanolamine dodecanoyl ⇌ H+ + Glycerophosphoethanolamine + ddca in the cytosol. Lysophospholipase L2 (2-acylglycerophosphoethanolamine, n-C12:0) (EC 3.1.1.5), encoded by PCLDCI_00115 or PCLDCI_13785.
- H2O + L-2-Lysophosphatidylethanolamine ⇌ H+ + Glycerophosphoethanolamine + octadecenoate in the cytosol. Lysophospholipase L1 (2-acylglycerophosphoethanolamine, n-C18:1) (periplasm) (EC 3.1.1.5), encoded by PCLDCI_00115 or PCLDCI_13785.
- H2O + 2-Acyl-sn-glycero-3-phosphoethanolamine (n-C16:0) ⇌ H+ + Palmitate + Glycerophosphoethanolamine in the cytosol. Lysophospholipase L2 (2-acylglycerophosphoethanolamine, n-C16:0) (EC 3.1.1.5), encoded by PCLDCI_00115 or PCLDCI_13785.
- H2O + 1-Acyl-sn-glycero-3-phosphoglycerol hexadecanoyl ⇌ H+ + Palmitate + Glycerophosphoglycerol in the cytosol. Lysophospholipase L1 (2-acylglycerophosphoglycerol, n-C16:0) (periplasm) (EC 3.1.1.5), encoded by PCLDCI_00115 or PCLDCI_13785.
- H2O + 2-Acyl-sn-glycero-3-phosphoglycerol hexadecanoyl ⇌ H+ + Palmitate + Glycerophosphoglycerol in the cytosol. Lysophospholipase L2 (2-acylglycerophosphoglycerol, n-C16:0) (EC 3.1.1.5), encoded by PCLDCI_00115 or PCLDCI_13785.
- H2O + 1-Acyl-sn-glycero-3-phosphoethanolamine hexadecanoyl ⇌ H+ + Palmitate + Glycerophosphoethanolamine in the cytosol. Lysophospholipase L1 (2-acylglycerophosphoethanolamine, n-C16:0) (periplasm) (EC 3.1.1.5), encoded by PCLDCI_00115 or PCLDCI_13785.
- H2O + 2-Acyl-sn-glycero-3-phosphoethanolamine octadec-11-enoyl ⇌ H+ + Glycerophosphoethanolamine + octadecenoate in the cytosol. Lysophospholipase L2 (2-acylglycerophosphoethanolamine, n-C18:1) (EC 3.1.1.5), encoded by PCLDCI_00115 or PCLDCI_13785.
- H2O + 2-Acyl-sn-glycero-3-phosphoethanolamine (n-C18:0) ⇌ H+ + Glycerophosphoethanolamine + ocdca in the cytosol. Lysophospholipase L2 (2-acylglycerophosphoethanolamine, n-C18:0) (EC 3.1.1.5), encoded by PCLDCI_00115 or PCLDCI_13785.
- H2O + 1-Acyl-sn-glycero-3-phosphoethanolamine tetradecanoyl ⇌ H+ + Glycerophosphoethanolamine + Myristic acid in the cytosol. Lysophospholipase L1 (2-acylglycerophosphoethanolamine, n-C14:0) (periplasm) (EC 3.1.1.5), encoded by PCLDCI_00115 or PCLDCI_13785.
- H2O + 1-Acyl-sn-glycero-3-phosphoethanolamine dodecanoyl ⇌ H+ + Glycerophosphoethanolamine + ddca in the cytosol. Lysophospholipase L1 (2-acylglycerophosphoethanolamine, n-C12:0) (periplasm) (EC 3.1.1.5), encoded by PCLDCI_00115 or PCLDCI_13785.
- H2O + 1-Acyl-sn-glycero-3-phosphoethanolamine tetradec-7-enoyl ⇌ H+ + Glycerophosphoethanolamine + tetradecenoate in the cytosol. Lysophospholipase L1 (2-acylglycerophosphoethanolamine, n-C14:1) (periplasm) (EC 3.1.1.5), encoded by PCLDCI_00115 or PCLDCI_13785.
- H2O + 2-Acyl-sn-glycero-3-phosphoethanolamine hexadec-9-enoyl ⇌ H+ + Glycerophosphoethanolamine + hexadecenoate in the cytosol. Lysophospholipase L2 (2-acylglycerophosphoethanolamine, n-C16:1) (EC 3.1.1.5), encoded by PCLDCI_00115 or PCLDCI_13785.
- H2O + 1-Acyl-sn-glycero-3-phosphoglycerol hexadec-9-enoyl ⇌ H+ + Glycerophosphoglycerol + hexadecenoate in the cytosol. Lysophospholipase L1 (2-acylglycerophosphoglycerol, n-C16:1) (periplasm) (EC 3.1.1.5), encoded by PCLDCI_00115 or PCLDCI_13785.
- H2O + 2-Acyl-sn-glycero-3-phosphoglycerol dodecanoyl ⇌ H+ + ddca + Glycerophosphoglycerol in the cytosol. Lysophospholipase L2 (2-acylglycerophosphoglycerol, n-C12:0) (EC 3.1.1.5), encoded by PCLDCI_00115 or PCLDCI_13785.
- H2O + 1-Acyl-sn-glycero-3-phosphoglycerol dodecanoyl ⇌ H+ + ddca + Glycerophosphoglycerol in the cytosol. Lysophospholipase L1 (2-acylglycerophosphoglycerol, n-C12:0) (periplasm) (EC 3.1.1.5), encoded by PCLDCI_00115 or PCLDCI_13785.
- H2O + 1-Acyl-sn-glycero-3-phosphoglycerol octadecanoyl ⇌ H+ + ocdca + Glycerophosphoglycerol in the cytosol. Lysophospholipase L1 (2-acylglycerophosphoglycerol, n-C18:0) (periplasm) (EC 3.1.1.5), encoded by PCLDCI_00115 or PCLDCI_13785.
- H2O + 2-Acyl-sn-glycero-3-phosphoglycerol octadecanoyl ⇌ H+ + ocdca + Glycerophosphoglycerol in the cytosol. Lysophospholipase L2 (2-acylglycerophosphoglycerol, n-C18:0) (EC 3.1.1.5), encoded by PCLDCI_00115 or PCLDCI_13785.
- H2O + 1-Acyl-sn-glycero-3-phosphoglycerol tetradec-7-enoyl ⇌ H+ + Glycerophosphoglycerol + tetradecenoate in the cytosol. Lysophospholipase L1 (2-acylglycerophosphoglycerol, n-C14:1) (periplasm) (EC 3.1.1.5), encoded by PCLDCI_00115 or PCLDCI_13785.
- H2O + 2-Acyl-sn-glycero-3-phosphoglycerol tetradecanoyl ⇌ H+ + Glycerophosphoglycerol + Myristic acid in the cytosol. Lysophospholipase L2 (2-acylglycerophosphoglycerol, n-C14:0) (EC 3.1.1.5), encoded by PCLDCI_00115 or PCLDCI_13785.
- H2O + 2-Acyl-sn-glycero-3-phosphoglycerol octadec-11-enoyl ⇌ H+ + Glycerophosphoglycerol + octadecenoate in the cytosol. Lysophospholipase L2 (2-acylglycerophosphoglycerol, n-C18:1) (EC 3.1.1.5), encoded by PCLDCI_00115 or PCLDCI_13785.
- H2O + 1-Acyl-sn-glycero-3-phosphoglycerol tetradecanoyl ⇌ H+ + Glycerophosphoglycerol + Myristic acid in the cytosol. Lysophospholipase L1 (2-acylglycerophosphoglycerol, n-C14:0) (periplasm) (EC 3.1.1.5), encoded by PCLDCI_00115 or PCLDCI_13785.
- H2O + 1-Acyl-sn-glycero-3-phosphoglycerol octadec-11-enoyl ⇌ H+ + Glycerophosphoglycerol + octadecenoate in the cytosol. Lysophospholipase L1 (2-acylglycerophosphoglycerol, n-C18:1) (periplasm) (EC 3.1.1.5), encoded by PCLDCI_00115 or PCLDCI_13785.
- H2O + 2-Acyl-sn-glycero-3-phosphoglycerol hexadec-9-enoyl ⇌ H+ + Glycerophosphoglycerol + hexadecenoate in the cytosol. Lysophospholipase L2 (2-acylglycerophosphoglycerol, n-C16:1) (EC 3.1.1.5), encoded by PCLDCI_00115 or PCLDCI_13785.
- CTP + 1,2-didodecanoyl-sn-glycerol 3-phosphate → PPi + H+ + CDP-1,2-didodecanoylglycerol in the cytosol. CDP-diacylglycerol synthetase (n-C12:0) (EC 2.7.7.41), encoded by PCLDCI_00630.
- CTP + 1,2-dihexadec-9-enoyl-sn-glycerol 3-phosphate → PPi + H+ + CDP-1,2-dihexadec-9-enoylglycerol in the cytosol. CDP-diacylglycerol synthetase (n-C16:1) (EC 2.7.7.41), encoded by PCLDCI_00630.
- H2O + gly-asp-L ⇌ Glycine + L-Aspartate in the cytosol. aminopeptidase (EC 3.4.13.18), encoded by PCLDCI_11585 or PCLDCI_12320 or PCLDCI_03645.
- H2O + Gly-Phe ⇌ Glycine + L-Phenylalanine in the cytosol. Gly-Phe aminopeptidase (EC 3.4.11.2), encoded by PCLDCI_11585 or PCLDCI_12320 or PCLDCI_03645.
- H2O + L-alanylglycine ⇌ Glycine + L-Alanine in the cytosol. aminopeptidase (EC 3.4.13.18), encoded by PCLDCI_11585 or PCLDCI_12320 or PCLDCI_03645.
- H2O + Gly-Tyr ⇌ Glycine + L-Tyrosine in the cytosol. Gly-Try aminopeptidase (EC 3.4.11.2), encoded by PCLDCI_11585 or PCLDCI_12320 or PCLDCI_03645.
- H2O + Gly-Gln ⇌ Glycine + L-Glutamine in the cytosol. aminopeptidase (EC 3.4.13.18), encoded by PCLDCI_11585 or PCLDCI_12320 or PCLDCI_03645.
- H2O + Gly-Cys ⇌ Glycine + L-Cysteine in the cytosol. Gly-Cys aminopeptidase (EC 3.4.11.2), encoded by PCLDCI_11585 or PCLDCI_12320 or PCLDCI_03645.
- H2O + gly-glu-L ⇌ L-Glutamate + Glycine in the cytosol. methionyl aminopeptidase, encoded by PCLDCI_11585 or PCLDCI_12320 or PCLDCI_03645.
- ATP + L-Glutamate + 10-Formyltetrahydrofolate → ADP + Phosphate + H+ + 10-Formyl-THF-L-glutamate in the cytosol. 10-Formyltetrahydrofolate:L-glutamate ligase (ADP-forming) (EC 6.3.2.12, 6.3.2.17), encoded by PCLDCI_04180 and PCLDCI_04180.
- 0.760143 L-Alanine + 27.7021 H2O + 35.617 ATP + 0.437749 L-Arginine + 0.356744 L-Asparagine + 0.356744 L-Aspartate + 0.135503 L-Cysteine + 0.38947 L-Glutamine + 0.38947 L-Glutamate + 0.9066 Glycine + 0.140237 L-Histidine + 0.429905 L-Isoleucine + 0.666697 L-Leucine + 0.507799 L-Lysine + 0.227461 L-Methionine + 0.274117 L-Phenylalanine + 0.327128 L-Proline + 0.319284 L-Serine + 0.375405 L-Threonine + 0.0841142 L-Tryptophan + 0.204066 L-Tyrosine + 0.626262 L-Valine → Protein + 35.617 ADP + 35.617 Phosphate + 35.617 H+ in the cytosol. Protein synthesis (B. subtilis), encoded by PCLDCI_09370 and PCLDCI_11655 and PCLDCI_11620 and PCLDCI_11650 and PCLDCI_11640 and PCLDCI_11570 and PCLDCI_07205 and PCLDCI_12480 and PCLDCI_01525 and PCLDCI_01880 and PCLDCI_04185 and PCLDCI_11630 and PCLDCI_11225 and PCLDCI_03670 and PCLDCI_11680 and PCLDCI_01760 and PCLDCI_03665 and PCLDCI_09310 and PCLDCI_11665 and PCLDCI_01520 and PCLDCI_11600 and PCLDCI_00965 and PCLDCI_11695 and PCLDCI_00410 and PCLDCI_13020 and PCLDCI_01515 and PCLDCI_11685 and PCLDCI_13470 and PCLDCI_12310 and PCLDCI_08925 and PCLDCI_11215 and PCLDCI_11660 and PCLDCI_10210 and PCLDCI_12315 and PCLDCI_11555 and PCLDCI_11690 and PCLDCI_02440 and PCLDCI_03750 and PCLDCI_01850 and PCLDCI_09360 and PCLDCI_00570 and PCLDCI_12550 and PCLDCI_11435 and PCLDCI_11545 and PCLDCI_09365 and PCLDCI_13475 and PCLDCI_08055 and PCLDCI_10245 and PCLDCI_07150 and PCLDCI_11560 and PCLDCI_09345 and PCLDCI_11565 and PCLDCI_07155 and PCLDCI_10600 and PCLDCI_11645 and PCLDCI_11615 and PCLDCI_11670 and PCLDCI_12710 and PCLDCI_13405 and PCLDCI_11635 and PCLDCI_11675 and PCLDCI_11625 and PCLDCI_11700 and PCLDCI_12490 and PCLDCI_12250 and PCLDCI_05995 and PCLDCI_03745 and PCLDCI_00830 and PCLDCI_00605 and PCLDCI_02450 and PCLDCI_10250 and PCLDCI_09375 and PCLDCI_11610 and PCLDCI_11605.
- H2O + ala-L-glu-L ⇌ L-Glutamate + L-Alanine in the cytosol. methionyl aminopeptidase, encoded by PCLDCI_11585 or PCLDCI_12320 or PCLDCI_03645.
- H2O + ala-L-Thr-L ⇌ L-Alanine + L-Threonine in the cytosol. methionyl aminopeptidase, encoded by PCLDCI_11585 or PCLDCI_12320 or PCLDCI_03645.
- H2O + Ala-Gln ⇌ L-Alanine + L-Glutamine in the cytosol. aminopeptidase (EC 3.4.13.18), encoded by PCLDCI_03645.
- H2O + ala-L-asp-L ⇌ L-Alanine + L-Aspartate in the cytosol. aminopeptidase (EC 3.4.13.18), encoded by PCLDCI_11585 or PCLDCI_12320 or PCLDCI_03645.
- H2O + Ala-His ⇌ L-Alanine + L-Histidine in the cytosol. aminopeptidase (EC 3.4.13.18), encoded by PCLDCI_11585 or PCLDCI_12320 or PCLDCI_03645.
- H2O + H+ + met-L-ala-L ⇌ L-Alanine + L-Methionine in the cytosol. methionyl aminopeptidase, encoded by PCLDCI_11585 or PCLDCI_12320 or PCLDCI_03645.
- H2O + Gly-Met ⇌ Glycine + L-Methionine in the cytosol. aminopeptidase (EC 3.4.13.18), encoded by PCLDCI_11585 or PCLDCI_12320 or PCLDCI_03645.
- H2O + Gly-Leu ⇌ Glycine + L-Leucine in the cytosol. Gly-Leu aminopeptidase (EC 3.4.11.2), encoded by PCLDCI_11585 or PCLDCI_12320 or PCLDCI_03645.
- H2O + gly-asn-L ⇌ Glycine + L-Asparagine in the cytosol. methionyl aminopeptidase, encoded by PCLDCI_11585 or PCLDCI_12320 or PCLDCI_03645.
- 7-oxoheptanoic acid + NADH + H+ + L-Cysteine → 7-mercaptoheptanoic acid + NAD + L-Serine in the cytosol. 7-mercaptoheptanoate synthase, no gene assigned.
- H+ + Myristoyl-ACP + 1-tetradecanoyl-sn-glycerol 3-phosphate → ACP + 1,2-ditetradecanoyl-sn-glycerol 3-phosphate in the cytosol. 1-tetradecanoyl-sn-glycerol 3-phosphate O-acyltransferase (n-C14:0) (EC 2.3.1.51), encoded by PCLDCI_08825 or PCLDCI_03540.
- H2O + LACT ⇌ D-Glucose + Galactose in the cytosol. Lactose galactohydrolase (EC 3.2.1.108, 3.2.1.23), encoded by PCLDCI_06515 or PCLDCI_07295 or PCLDCI_08560.
- Maltose + Maltohexaose ⇌ D-Glucose + Maltoheptaose in the cytosol. Amylomaltase (maltohexaose) (EC 2.4.1.25), encoded by PCLDCI_10890.
- ATP + 1,2-Diacyl-sn-glycerol ditetradec-7-enoyl → ADP + 1,2-ditetradec-7-enoyl-sn-glycerol 3-phosphate in the cytosol. diacylglycerol kinase (n-C14:1) (EC 2.7.1.107), encoded by PCLDCI_01605.
- ATP + 1,2-Dianteisoheptadecanoyl-sn-glycerol ⇌ ADP + 1,2-dianteisoheptadecanoyl-sn-glycerol 3-phosphate in the cytosol. anteisoheptadecanoyl-Diacylglycerol kinase (EC 2.7.1.107), encoded by PCLDCI_01605.
- CTP + 1,2-dianteisoheptadecanoyl-sn-glycerol 3-phosphate → PPi + H+ + CDP-1,2-dianteisoheptadecanoylglycerol in the cytosol. anteisoheptadecanoyl-phosphatidate cytidylyltransferase (EC 2.7.7.41), encoded by PCLDCI_00630.
- fa11coa + 1-isoheptadecanoyl-sn-glycerol 3-phosphate → CoA + H+ + 1,2-diisoheptadecanoyl-sn-glycerol 3-phosphate in the cytosol. isoheptadecanoyl-1-acylglycerol-3-phosphate O-acyltransferase (EC 2.3.1.51), encoded by PCLDCI_08825.
- ATP + 1,2-Diisoheptadecanoyl-sn-glycerol ⇌ ADP + 1,2-diisoheptadecanoyl-sn-glycerol 3-phosphate in the cytosol. isoheptadecanoyl-Diacylglycerol kinase (EC 2.7.1.107), encoded by PCLDCI_01605.
- CTP + 1,2-diisoheptadecanoyl-sn-glycerol 3-phosphate → PPi + H+ + CDP-1,2-diisoheptadecanoylglycerol in the cytosol. isoheptadecanoyl-phosphatidate cytidylyltransferase (EC 2.7.7.41), encoded by PCLDCI_00630.
- NADPH + H+ + 13-methyl-3-oxo-tetra-decanoyl-ACP ⇌ NADP + 13-methyl-3-hydroxy-tetra-decanoyl-ACP in the cytosol. 13-methyl-3-oxo-tetra-decanoyl-ACP:NADP+ oxidoreductase (EC 1.1.1.0), encoded by PCLDCI_13600.
- H2O + ATP + Selenomethionine → Phosphate + PPi + H+ + Se-Adenosylselenomethionine in the cytosol. ATP:L-selenomethione S-adenosyltransferase (EC 2.5.1.6), encoded by PCLDCI_03620.
- NADPH + H+ + 8-methyl-3-oxo-nonanoyl-ACP ⇌ NADP + 8-methyl-3-hydroxy-nonanoyl-ACP in the cytosol. 8-methyl-3-oxo-nonanoyl-ACP:NADP+ oxidoreductase (EC 1.1.1.0), encoded by PCLDCI_13600.
- NAD + TTP → NADP + H+ + dTDP in the cytosol. NAD kinase (dTTP) (EC 2.7.1.23), encoded by PCLDCI_02260.
- H2O + gly-pro-L → Glycine + L-Proline in the cytosol. methionyl aminopeptidase, encoded by PCLDCI_11585 or PCLDCI_12320 or PCLDCI_03645.
- L-Lactate + Ubiquinone-8 → Pyruvate + Ubiquinol-8 in the cytosol. lactate oxidation (EC 1.1.2.3), encoded by PCLDCI_02575 or PCLDCI_04545.
- Pyruvate + UTP → UDP + Phosphoenolpyruvate + H+ in the cytosol. UTP:pyruvate 2-O-phosphotransferase (EC 2.7.1.40), encoded by PCLDCI_11905.
- Pyruvate + CTP → Phosphoenolpyruvate + H+ + CDP in the cytosol. CTP:pyruvate 2-O-phosphotransferase (EC 2.7.1.40), encoded by PCLDCI_11905.
- ATP + 1,2-Diisopentadecanoyl-sn-glycerol ⇌ ADP + 1,2-diisopentadecanoyl-sn-glycerol 3-phosphate in the cytosol. isopentadecanoyl-Diacylglycerol kinase (EC 2.7.1.107), encoded by PCLDCI_01605.
- CTP + 1,2-diisopentadecanoyl-sn-glycerol 3-phosphate → PPi + H+ + CDP-1,2-diisopentadecanoylglycerol in the cytosol. isopentadecanoyl-phosphatidate cytidylyltransferase (EC 2.7.7.41), encoded by PCLDCI_00630.
- ATP + 1,2-Diacyl-sn-glycerol dioctadec-11-enoyl ⇌ ADP + 1,2-dioctadec-11-enoyl-sn-glycerol 3-phosphate in the cytosol. diacylglycerol kinase (n-C18:1) (EC 2.7.1.107), encoded by PCLDCI_01605.